AGORA2 Pseudomonas stutzeri 28a24: Beta-alanine metabolism
Organism: Pseudomonas stutzeri 28a24
5 reactions and 7 genes.
Reactions are grouped by the subsystem they have in other AGORA2 strains.

reaction | equation | compartment | EC | gene rule | PMID
ABUTD: Aminobutyraldehyde Dehydrogenase | 4-Aminobutanal + H2O + NAD+ → 4-Aminobutanoate + 2 H+ + NADH | cytoplasm | 1.2.1.-, 1.2.1.19, 1.2.1.3 | Pseudomonas_stutzeri_28a24__.RAST.CDS.4293 or Pseudomonas_stutzeri_28a24__.RAST.CDS.889 or Pseudomonas_stutzeri_28a24__.RAST.CDS.3654 or Pseudomonas_stutzeri_28a24__.RAST.CDS.2059 | -
ABUTR: 4-Aminobutyraldehyde:nad[c]+ oxidoreductase | 4-Aminobutanal + H2O + NADP+ ⇌ 4-Aminobutanoate + 2 H+ + NADPH | cytoplasm | 1.2.1.3 | Pseudomonas_stutzeri_28a24__.RAST.CDS.2059 or Pseudomonas_stutzeri_28a24__.RAST.CDS.3654 or Pseudomonas_stutzeri_28a24__.RAST.CDS.889 or Pseudomonas_stutzeri_28a24__.RAST.CDS.4293 | -
ASP1DC: Aspartate 1-Decarboxylase | L-aspartate + H+ → beta-alanine + CO2 | cytoplasm | 4.1.1.11, 4.1.1.15 | Pseudomonas_stutzeri_28a24__.RAST.CDS.958 | -
APATr: B-alanine-pyruvate aminotransferase | beta-alanine + Pyruvate ⇌ L-alanine + 3-oxopropanoate | cytoplasm | 2.6.1.18 | Pseudomonas_stutzeri_28a24__.RAST.CDS.4273 or Pseudomonas_stutzeri_28a24__.RAST.CDS.4294 | -
BAMPPALDOX: Beta-Aminopropion Aldehyde:NAD+ Oxidoreductase | beta-Aminopropion aldehyde + H2O + NAD+ → beta-alanine + 2 H+ + NADH | cytoplasm | - | Pseudomonas_stutzeri_28a24__.RAST.CDS.3654 or Pseudomonas_stutzeri_28a24__.RAST.CDS.2059 or Pseudomonas_stutzeri_28a24__.RAST.CDS.4293 or Pseudomonas_stutzeri_28a24__.RAST.CDS.889 | -